One subsystem of Model Exported from COBRA Toolbox (beggi9/ElAA4), a genome-scale metabolic model of an organism or community that the file does not name: 47 reactions and 7 genes.

1. 5-Methylthio-D-ribose transport via proton diffusion (extracellular to periplasm)
   5-Methylthio-D-ribose [extracellular] ⇌ 5-Methylthio-D-ribose [periplasm]
   Genes: (COBRAProtein4 [BUE86_RS22600] and COBRAProtein1 [BUE86_RS02560]) or COBRAProtein3 [BUE86_RS21540] or COBRAProtein2 [BUE86_RS10060]

2. Acetate transport via diffusion (extracellular to periplasm)
   Acetate [extracellular] ⇌ Acetate [periplasm]
   Genes: COBRAProtein2 [BUE86_RS10060] or (COBRAProtein4 [BUE86_RS22600] and COBRAProtein1 [BUE86_RS02560]) or COBRAProtein3 [BUE86_RS21540]

3. L-alanine transport via diffusion (extracellular to periplasm)
   L-Alanine [extracellular] ⇌ L-Alanine [periplasm]
   Genes: COBRAProtein2 [BUE86_RS10060] or (COBRAProtein4 [BUE86_RS22600] and COBRAProtein1 [BUE86_RS02560]) or COBRAProtein3 [BUE86_RS21540]

4. L-arginine transport via diffusion (extracellular to periplasm)
   L-Arginine [extracellular] ⇌ L-Arginine [periplasm]
   Genes: COBRAProtein2 [BUE86_RS10060] or (COBRAProtein4 [BUE86_RS22600] and COBRAProtein1 [BUE86_RS02560]) or COBRAProtein3 [BUE86_RS21540]

5. Butyrate transport via diffusion (extracellular to periplasm)
   Butyrate (n-C4:0) [extracellular] ⇌ Butyrate (n-C4:0) [periplasm]
   Genes: COBRAProtein2 [BUE86_RS10060] or (COBRAProtein4 [BUE86_RS22600] and COBRAProtein1 [BUE86_RS02560]) or COBRAProtein3 [BUE86_RS21540]

6. Calcium (Ca+2) transport via diffusion (extracellular to periplasm), EC 3.6.3.8
   Calcium [extracellular] ⇌ Calcium [periplasm]
   Genes: COBRAProtein2 [BUE86_RS10060] or (COBRAProtein4 [BUE86_RS22600] and COBRAProtein1 [BUE86_RS02560]) or COBRAProtein3 [BUE86_RS21540]

7. Citrate transport via diffusion (extracellular to periplasm)
   Citrate [extracellular] ⇌ Citrate [periplasm]
   Genes: COBRAProtein2 [BUE86_RS10060] or (COBRAProtein4 [BUE86_RS22600] and COBRAProtein1 [BUE86_RS02560]) or COBRAProtein3 [BUE86_RS21540]

8. Chloride (Cl-1) transport via diffusion (extracellular to periplasm)
   Chloride [extracellular] ⇌ Chloride [periplasm]
   Genes: COBRAProtein2 [BUE86_RS10060] or (COBRAProtein4 [BUE86_RS22600] and COBRAProtein1 [BUE86_RS02560]) or COBRAProtein3 [BUE86_RS21540]

9. CO2 transport via diffusion (extracellular to periplasm)
   CO2 [extracellular] ⇌ CO2 [periplasm]
   Genes: COBRAProtein2 [BUE86_RS10060] or (COBRAProtein4 [BUE86_RS22600] and COBRAProtein1 [BUE86_RS02560]) or COBRAProtein3 [BUE86_RS21540]

10. Cobalt (Co+2) transport via diffusion (extracellular to periplasm)
   Co2+ [extracellular] ⇌ Co2+ [periplasm]
   Genes: COBRAProtein2 [BUE86_RS10060] or (COBRAProtein4 [BUE86_RS22600] and COBRAProtein1 [BUE86_RS02560]) or COBRAProtein3 [BUE86_RS21540]

11. Copper (Cu+2) transport via diffusion (extracellular to periplasm)
   Copper [extracellular] ⇌ Copper [periplasm]
   Genes: (COBRAProtein4 [BUE86_RS22600] and COBRAProtein1 [BUE86_RS02560]) or COBRAProtein3 [BUE86_RS21540] or COBRAProtein2 [BUE86_RS10060]

12. L-cysteine transport via diffusion (extracellular to periplasm)
   L-Cysteine [extracellular] ⇌ L-Cysteine [periplasm]
   Genes: COBRAProtein2 [BUE86_RS10060] or (COBRAProtein4 [BUE86_RS22600] and COBRAProtein1 [BUE86_RS02560]) or COBRAProtein3 [BUE86_RS21540]

13. Iron (II) transport via diffusion (extracellular to periplasm)
   Fe2+ [extracellular] ⇌ Fe2+ [periplasm]
   Genes: (COBRAProtein4 [BUE86_RS22600] and COBRAProtein1 [BUE86_RS02560]) or COBRAProtein3 [BUE86_RS21540] or COBRAProtein2 [BUE86_RS10060]

14. Iron (III) transport via diffusion (extracellular to periplasm)
   Iron (Fe3+) [extracellular] ⇌ Iron (Fe3+) [periplasm]
   Genes: COBRAProtein2 [BUE86_RS10060] or (COBRAProtein4 [BUE86_RS22600] and COBRAProtein1 [BUE86_RS02560]) or COBRAProtein3 [BUE86_RS21540]

15. Formate transport via diffusion (extracellular to periplasm)
   Formate [extracellular] ⇌ Formate [periplasm]
   Genes: COBRAProtein2 [BUE86_RS10060] or (COBRAProtein4 [BUE86_RS22600] and COBRAProtein1 [BUE86_RS02560]) or COBRAProtein3 [BUE86_RS21540]

16. D-fructose transport via diffusion (extracellular to periplasm)
   D-Fructose [extracellular] ⇌ D-Fructose [periplasm]
   Genes: COBRAProtein2 [BUE86_RS10060] or (COBRAProtein4 [BUE86_RS22600] and COBRAProtein1 [BUE86_RS02560]) or COBRAProtein3 [BUE86_RS21540]

17. Fumarate transport via diffusion (extracellular to periplasm)
   Fumarate [extracellular] ⇌ Fumarate [periplasm]
   Genes: COBRAProtein2 [BUE86_RS10060] or (COBRAProtein4 [BUE86_RS22600] and COBRAProtein1 [BUE86_RS02560]) or COBRAProtein3 [BUE86_RS21540]

18. L-glutamate transport via diffusion (extracellular to periplasm)
   L-Glutamate [extracellular] ⇌ L-Glutamate [periplasm]
   Genes: COBRAProtein2 [BUE86_RS10060] or (COBRAProtein4 [BUE86_RS22600] and COBRAProtein1 [BUE86_RS02560]) or COBRAProtein3 [BUE86_RS21540]

19. Glycerol transport via diffusion (extracellular to periplasm)
   Glycerol [extracellular] ⇌ Glycerol [periplasm]
   Genes: COBRAProtein2 [BUE86_RS10060] or (COBRAProtein4 [BUE86_RS22600] and COBRAProtein1 [BUE86_RS02560]) or COBRAProtein3 [BUE86_RS21540]

20. Glycine transport via diffusion (extracellular to periplasm)
   Glycine [extracellular] ⇌ Glycine [periplasm]
   Genes: COBRAProtein2 [BUE86_RS10060] or (COBRAProtein4 [BUE86_RS22600] and COBRAProtein1 [BUE86_RS02560]) or COBRAProtein3 [BUE86_RS21540]

21. H2O transport via diffusion (extracellular to periplasm)
   H2O [extracellular] ⇌ H2O [periplasm]
   Genes: COBRAProtein507 [BUE86_RS14620] or COBRAProtein753 [BUE86_RS02125] or COBRAProtein754 [BUE86_RS06550] or COBRAProtein3 [BUE86_RS21540] or COBRAProtein2 [BUE86_RS10060] or (COBRAProtein4 [BUE86_RS22600] and COBRAProtein1 [BUE86_RS02560])

22. L-histidine transport via diffusion (extracellular to periplasm)
   L-Histidine [extracellular] ⇌ L-Histidine [periplasm]
   Genes: COBRAProtein2 [BUE86_RS10060] or (COBRAProtein4 [BUE86_RS22600] and COBRAProtein1 [BUE86_RS02560]) or COBRAProtein3 [BUE86_RS21540]

23. Proton transport via diffusion (extracellular to periplasm)
   H+ [extracellular] ⇌ H+ [periplasm]
   Genes: COBRAProtein2 [BUE86_RS10060] or (COBRAProtein4 [BUE86_RS22600] and COBRAProtein1 [BUE86_RS02560]) or COBRAProtein3 [BUE86_RS21540]

24. L-isoleucine transport via diffusion (extracellular to periplasm)
   L-Isoleucine [extracellular] ⇌ L-Isoleucine [periplasm]
   Genes: COBRAProtein2 [BUE86_RS10060] or (COBRAProtein4 [BUE86_RS22600] and COBRAProtein1 [BUE86_RS02560]) or COBRAProtein3 [BUE86_RS21540]

25. Potassium transport via diffusion (extracellular to periplasm)
   Potassium [extracellular] ⇌ Potassium [periplasm]
   Genes: COBRAProtein2 [BUE86_RS10060] or (COBRAProtein4 [BUE86_RS22600] and COBRAProtein1 [BUE86_RS02560]) or COBRAProtein3 [BUE86_RS21540]

26. L-leucine transport via diffusion (extracellular to periplasm)
   L-Leucine [extracellular] ⇌ L-Leucine [periplasm]
   Genes: COBRAProtein2 [BUE86_RS10060] or (COBRAProtein4 [BUE86_RS22600] and COBRAProtein1 [BUE86_RS02560]) or COBRAProtein3 [BUE86_RS21540]

27. L-lysine transport via diffusion (extracellular to periplasm)
   L-Lysine [extracellular] ⇌ L-Lysine [periplasm]
   Genes: COBRAProtein2 [BUE86_RS10060] or (COBRAProtein4 [BUE86_RS22600] and COBRAProtein1 [BUE86_RS02560]) or COBRAProtein3 [BUE86_RS21540]

28. Methanol transport via diffusion (extracellular to periplasm)
   Methanol [extracellular] ⇌ Methanol [periplasm]
   Genes: (COBRAProtein4 [BUE86_RS22600] and COBRAProtein1 [BUE86_RS02560]) or COBRAProtein3 [BUE86_RS21540] or COBRAProtein2 [BUE86_RS10060]

29. L-methionine transport via diffusion (extracellular to periplasm)
   L-Methionine [extracellular] ⇌ L-Methionine [periplasm]
   Genes: COBRAProtein2 [BUE86_RS10060] or (COBRAProtein4 [BUE86_RS22600] and COBRAProtein1 [BUE86_RS02560]) or COBRAProtein3 [BUE86_RS21540]

30. Magnesium (Mg+2) transport via diffusion (extracellular to periplasm)
   Magnesium [extracellular] ⇌ Magnesium [periplasm]
   Genes: COBRAProtein2 [BUE86_RS10060] or (COBRAProtein4 [BUE86_RS22600] and COBRAProtein1 [BUE86_RS02560]) or COBRAProtein3 [BUE86_RS21540]

31. Manganese (Mn+2) transport via diffusion (extracellular to periplasm)
   Manganese [extracellular] ⇌ Manganese [periplasm]
   Genes: COBRAProtein2 [BUE86_RS10060] or (COBRAProtein4 [BUE86_RS22600] and COBRAProtein1 [BUE86_RS02560]) or COBRAProtein3 [BUE86_RS21540]

32. Molybdate transport via diffusion (extracellular to periplasm)
   Molybdate [extracellular] ⇌ Molybdate [periplasm]
   Genes: COBRAProtein2 [BUE86_RS10060] or (COBRAProtein4 [BUE86_RS22600] and COBRAProtein1 [BUE86_RS02560]) or COBRAProtein3 [BUE86_RS21540]

33. Ammonia transport via diffusion (extracellular to periplasm)
   Ammonium [extracellular] ⇌ Ammonium [periplasm]
   Genes: (COBRAProtein4 [BUE86_RS22600] and COBRAProtein1 [BUE86_RS02560]) or COBRAProtein3 [BUE86_RS21540] or COBRAProtein2 [BUE86_RS10060]

34. Oxygen transport via diffusion (extracellular to periplasm)
   O2 [extracellular] ⇌ O2 [periplasm]
   Genes: COBRAProtein2 [BUE86_RS10060] or (COBRAProtein4 [BUE86_RS22600] and COBRAProtein1 [BUE86_RS02560]) or COBRAProtein3 [BUE86_RS21540]

35. Ornithine transport via diffusion (extracellular to periplasm)
   Ornithine [extracellular] ⇌ Ornithine [periplasm]
   Genes: COBRAProtein2 [BUE86_RS10060] or (COBRAProtein4 [BUE86_RS22600] and COBRAProtein1 [BUE86_RS02560]) or COBRAProtein3 [BUE86_RS21540]

36. L-phenylalanine transport via diffusion (extracellular to periplasm)
   L-Phenylalanine [extracellular] ⇌ L-Phenylalanine [periplasm]
   Genes: COBRAProtein2 [BUE86_RS10060] or (COBRAProtein4 [BUE86_RS22600] and COBRAProtein1 [BUE86_RS02560]) or COBRAProtein3 [BUE86_RS21540]

37. Phosphate transport via diffusion (extracellular to periplasm)
   Phosphate [extracellular] ⇌ Phosphate [periplasm]
   Genes: COBRAProtein2 [BUE86_RS10060] or (COBRAProtein4 [BUE86_RS22600] and COBRAProtein1 [BUE86_RS02560]) or COBRAProtein3 [BUE86_RS21540]

38. L-proline transport via diffusion (extracellular to periplasm)
   L-Proline [extracellular] ⇌ L-Proline [periplasm]
   Genes: (COBRAProtein4 [BUE86_RS22600] and COBRAProtein1 [BUE86_RS02560]) or COBRAProtein3 [BUE86_RS21540] or COBRAProtein2 [BUE86_RS10060]

39. Pyruvate transport via diffusion (extracellular to periplasm)
   Pyruvate [extracellular] ⇌ Pyruvate [periplasm]
   Genes: COBRAProtein2 [BUE86_RS10060] or (COBRAProtein4 [BUE86_RS22600] and COBRAProtein1 [BUE86_RS02560]) or COBRAProtein3 [BUE86_RS21540]

40. L-serine transport via diffusion (extracellular to periplasm)
   L-Serine [extracellular] ⇌ L-Serine [periplasm]
   Genes: COBRAProtein2 [BUE86_RS10060] or (COBRAProtein4 [BUE86_RS22600] and COBRAProtein1 [BUE86_RS02560]) or COBRAProtein3 [BUE86_RS21540]

41. Sulfate transport via diffusion (extracellular to periplasm)
   Sulfate [extracellular] ⇌ Sulfate [periplasm]
   Genes: COBRAProtein2 [BUE86_RS10060] or (COBRAProtein4 [BUE86_RS22600] and COBRAProtein1 [BUE86_RS02560]) or COBRAProtein3 [BUE86_RS21540]

42. Succinate transport via diffusion (extracellular to periplasm)
   Succinate [extracellular] ⇌ Succinate [periplasm]
   Genes: COBRAProtein2 [BUE86_RS10060] or (COBRAProtein4 [BUE86_RS22600] and COBRAProtein1 [BUE86_RS02560]) or COBRAProtein3 [BUE86_RS21540]

43. L-threonine transport via diffusion (extracellular to periplasm)
   L-Threonine [extracellular] ⇌ L-Threonine [periplasm]
   Genes: COBRAProtein2 [BUE86_RS10060] or (COBRAProtein4 [BUE86_RS22600] and COBRAProtein1 [BUE86_RS02560]) or COBRAProtein3 [BUE86_RS21540]

44. L-tryptophan transport via diffusion (extracellular to periplasm)
   L-Tryptophan [extracellular] ⇌ L-Tryptophan [periplasm]
   Genes: COBRAProtein2 [BUE86_RS10060] or (COBRAProtein4 [BUE86_RS22600] and COBRAProtein1 [BUE86_RS02560]) or COBRAProtein3 [BUE86_RS21540]

45. L-tyrosine transport via diffusion (extracellular to periplasm)
   L-Tyrosine [extracellular] ⇌ L-Tyrosine [periplasm]
   Genes: COBRAProtein2 [BUE86_RS10060] or (COBRAProtein4 [BUE86_RS22600] and COBRAProtein1 [BUE86_RS02560]) or COBRAProtein3 [BUE86_RS21540]

46. L-valine transport via diffusion (extracellular to periplasm)
   L-Valine [extracellular] ⇌ L-Valine [periplasm]
   Genes: COBRAProtein2 [BUE86_RS10060] or (COBRAProtein4 [BUE86_RS22600] and COBRAProtein1 [BUE86_RS02560]) or COBRAProtein3 [BUE86_RS21540]

47. Zinc (Zn+2) transport via diffusion (extracellular to periplasm)
   Zinc [extracellular] ⇌ Zinc [periplasm]
   Genes: COBRAProtein2 [BUE86_RS10060] or (COBRAProtein4 [BUE86_RS22600] and COBRAProtein1 [BUE86_RS02560]) or COBRAProtein3 [BUE86_RS21540]

Subsystem: Transport, Outer Membrane Porin